# Cardiolipin Biosynthesis CL(i-12:0/a-13:0/i-19:0/i-14:0) (SMP0049686, PW050594)

Organism: Homo sapiens
Category: Disease

## Description
Cardiolipin (CL) is an important component of the inner mitochondrial membrane where it constitutes about 20% of the total lipid composition. It is essential for the optimal function of numerous enzymes that are involved in mitochondrial energy metabolism. (Wikipedia) Cardiolipin biosynthesis occurs mainly in the mitochondria, but there also exists an alternative synthesis route for CDP-diacylglycerol that takes place in the endoplasmic reticulum. This second route may supplement this pathway. All membrane-localized enzymes are coloured dark green in the image. First, dihydroxyacetone phosphate (or glycerone phosphate) from glycolysis is used by the cytosolic enzyme glycerol-3-phosphate dehydrogenase [NAD(+)] to synthesize sn-glycerol 3-phosphate. Second, the mitochondrial outer membrane enzyme glycerol-3-phosphate acyltransferase esterifies an acyl-group to the sn-1 position of sn-glycerol 3-phosphate to form 1-acyl-sn-glycerol 3-phosphate (lysophosphatidic acid or LPA). Third, the enzyme 1-acyl-sn-glycerol-3-phosphate acyltransferase converts LPA into phosphatidic acid (PA or 1,2-diacyl-sn-glycerol 3-phosphate) by esterifying an acyl-group to the sn-2 position of the glycerol backbone. PA is then transferred to the inner mitochondrial membrane to continue cardiolipin synthesis. Fourth, magnesium-dependent phosphatidate cytidylyltransferase catalyzes the conversion of PA into CDP-diacylglycerol. Fifth, CDP-diacylglycerol--glycerol-3-phosphate 3-phosphatidyltransferase synthesizes phosphatidylglycerophosphate (PGP). Sixth, phosphatidylglycerophosphatase and protein-tyrosine phosphatase dephosphorylates PGP to form phosphatidylglycerol (PG). Last, cardiolipin synthase catalyzes the synthesis of cardiolipin by transferring a phosphatidyl group from a second CDP-diacylglycerol to PG. It requires a divalent metal cation cofactor. Newly synthesized cardiolipins undergo remodeling, a process carried out by the enzyme tafazzin. A mutated tafazzin gene disrupts this post-synthetic remodeling and causes Barth syndrome (BTHS), an X-linked human disease (PMID: 16973164). BTHS patients seem to lack acyl specificity and consequently, many potential cardiolipin species can exist (PMID: 16226238).

## Proteins
Phosphatidate cytidylyltransferase 2 (CDS2, O95674); Cardiolipin synthase (CRLS1, Q9UJA2); CDP-diacylglycerol--glycerol-3-phosphate 3-phosphatidyltransferase, mitochondrial (PGS1, Q32NB8); Glycerol-3-phosphate acyltransferase 1, mitochondrial (GPAM, Q9HCL2); Glycerol-3-phosphate dehydrogenase [NAD(+)], cytoplasmic (GPD1, P21695); Phosphatidylglycerophosphatase and protein-tyrosine phosphatase 1 (PTPMT1, Q8WUK0); 1-acyl-sn-glycerol-3-phosphate acyltransferase epsilon (AGPAT5, Q9NUQ2)

## Metabolites
Anteisotridecanoyl-CoA; CDP-DG(i-12:0/a-13:0); CDP-DG(i-19:0/i-14:0); CL(i-12:0/a-13:0/i-19:0/i-14:0); Coenzyme A; Cytidine monophosphate; Cytidine triphosphate; Dihydroxyacetone phosphate; Glycerol 3-phosphate; Hydrogen Ion; Isododecanoyl-CoA; LPA(i-12:0/0:0); NAD; NADH; PA(i-12:0/a-13:0); PG(i-12:0/a-13:0); PGP(i-12:0/a-13:0); Phosphate; Pyrophosphate; Water

## Reactions and transport
1. NADH + Dihydroxyacetone phosphate + Hydrogen Ion => NAD + Glycerol 3-phosphate; enzyme: Glycerol-3-phosphate dehydrogenase [NAD(+)], cytoplasmic (GPD1)
2. Isododecanoyl-CoA + Glycerol 3-phosphate => Coenzyme A + LPA(i-12:0/0:0); enzyme: Glycerol-3-phosphate acyltransferase 1, mitochondrial (GPAM)
3. LPA(i-12:0/0:0) + Anteisotridecanoyl-CoA => Coenzyme A + PA(i-12:0/a-13:0); enzyme: 1-acyl-sn-glycerol-3-phosphate acyltransferase epsilon (AGPAT5)
4. Cytidine triphosphate + PA(i-12:0/a-13:0) => CDP-DG(i-12:0/a-13:0) + Pyrophosphate; enzyme: Phosphatidate cytidylyltransferase 2 (CDS2); EC 2.7.7.41
5. CDP-DG(i-12:0/a-13:0) + Glycerol 3-phosphate => Cytidine monophosphate + PGP(i-12:0/a-13:0); enzyme: CDP-diacylglycerol--glycerol-3-phosphate 3-phosphatidyltransferase, mitochondrial (PGS1); EC 2.7.8.5
6. Water + PGP(i-12:0/a-13:0) => PG(i-12:0/a-13:0) + Phosphate; enzyme: Phosphatidylglycerophosphatase and protein-tyrosine phosphatase 1 (PTPMT1)
7. CDP-DG(i-19:0/i-14:0) + PG(i-12:0/a-13:0) => Cytidine monophosphate + CL(i-12:0/a-13:0/i-19:0/i-14:0); enzyme: Cardiolipin synthase (CRLS1)

## Linked pathways
Glycolysis via Dihydroxyacetone phosphate

## References
PMID 16678169, PMID 21173190, PMID 22409430, PMID 18238778, PMID 16460752, PMID 24549054, PMID 7772607, PMID 14702039, PMID 17974005